One subsystem of 777.26 (emmamglass/PATHGENN), a genome-scale metabolic model of Coxiella burnetii: 9 reactions and 3 genes.
The model file names no subsystems; reactions are grouped by the subsystem or pathway that their identifiers have in BiGG, VMH, KEGG or MetaCyc, so a group may be only a fragment of its pathway.
Identifiers like cbu:CBU_1158 are KEGG genes, often of other species, which seem to stand in for this genome's matching genes.

1. rxn07323, EC 1.3.1.21
   24-Methylenecholesterol => 5-Dehydroepisterol + 2 H+  (cytosol)
   Genes: cbu:CBU_1158

2. 5alpha-cholest-7-en-3beta-ol, NAD(P)H:oxygen 5-oxidoreductase, EC 1.14.21.6
   Episterol + NADP <=> NADPH + H+ + 5-Dehydroepisterol  (cytosol)
   Genes: hhy:Halhy_6584

3. R07491, EC 1.14.21.6, 1.3.3.-
   Episterol <=> 2 H+ + 5-Dehydroepisterol  (cytosol)
   Genes: hhy:Halhy_6584

4. rxn07317, EC 1.14.21.6
   delta7-Avenasterol <=> 5-Dehydroavenasterol + 2 H+  (cytosol)
   Genes: hhy:Halhy_6584

5. rxn07318, EC 1.3.1.21
   5-Dehydroavenasterol + 2 H+ <=> Isofucosterol  (cytosol)
   Genes: cbu:CBU_1158

6. Delta7-Sterol-C5(6)-Desaturase, EC 1.14.21.6
   Lathosterol + NADPH + O2 + H+ => 2 H2O + NADP + Provitamin D3  (cytosol)
   Genes: hhy:Halhy_6584

7. Cholesterol:NAD+ delta7-oxidoreductase, EC 1.3.1.21
   Provitamin D3 + NADH + H+ <=> Cholesterol + NAD  (cytosol)
   Genes: cbu:CBU_1158

8. 7-dehydrocholesterol reductase, EC 1.3.1.21
   NADP + Cholesterol <=> NADPH + H+ + Provitamin D3  (cytosol)
   Genes: cbu:CBU_1158

9. Delta24(241)-Sterol Reductase, EC 1.3.1.71
   Ergosterol + NADP <=> 5,7,22,24(28)-Ergostatetraenol + NADPH + H+  (cytosol)
   Genes: cbu:CBU_1206

Genes: cbu:CBU_1158, hhy:Halhy_6584, cbu:CBU_1206

Subsystem: Steroid biosynthesis